Transport, nucleus in an organism or community that the file does not name
Subsystem of test (arendma/Crekapp), a genome-scale metabolic model of an organism or community that the file does not name. It holds 28 reactions and 11 genes.

1. AMP transport, nucleus
   AMP [cytosol] -> AMP [nucleus]

2. hydrogen peroxide transport via diffusion, nucleus
   Hydrogen peroxide [cytosol] -> Hydrogen peroxide [nucleus]

3. water transport via diffusion, nucleus
   H2O [cytosol] -> H2O [nucleus]

4. Ammonium transporter, nucleus
   Ammonium [cytosol] -> Ammonium [nucleus]
   Genes: A8HSA2 or Q6QBS6 or A0A2K3DWA2 or A0A2K3DW97 or A0A2K3DLL1 or A8J1H0 or A0A2K3CYM0 or A0A2K3DQF8 or Q6QBS7

5. O2 transport (diffusion), nucleus
   O2 [cytosol] -> O2 [nucleus]

6. phosphate transport, nuclear
   Phosphate [cytosol] -> Phosphate [nucleus]
   Genes: Q84X74

7. udp intracellular transport, nucleus
   UDP [cytosol] -> UDP [nucleus]

8. NAD transport, nucleus
   NAD+ [nucleus] -> NAD+ [cytosol]

9. UDP-glucose ABC transporter, nuclear
   ATP [cytosol] + H2O [cytosol] + UDP-glucose [cytosol] -> ADP [cytosol] + H+ [cytosol] + Phosphate [cytosol] + UDP-glucose [nucleus]
   Genes: A0A2K3CVM1

10. AMP transport, nucleus (reversible)
   AMP [nucleus] -> AMP [cytosol]

11. hydrogen peroxide transport via diffusion, nucleus (reversible)
   Hydrogen peroxide [nucleus] -> Hydrogen peroxide [cytosol]

12. water transport via diffusion, nucleus (reversible)
   H2O [nucleus] -> H2O [cytosol]

13. Ammonium transporter, nucleus (reversible)
   Ammonium [nucleus] -> Ammonium [cytosol]
   Genes: A8HSA2 or Q6QBS6 or A0A2K3DWA2 or A0A2K3DW97 or A0A2K3DLL1 or A8J1H0 or A0A2K3CYM0 or A0A2K3DQF8 or Q6QBS7

14. O2 transport (diffusion), nucleus (reversible)
   O2 [nucleus] -> O2 [cytosol]

15. phosphate transport, nuclear (reversible)
   Phosphate [nucleus] -> Phosphate [cytosol]
   Genes: Q84X74

16. udp intracellular transport, nucleus (reversible)
   UDP [nucleus] -> UDP [cytosol]

17. 2-Dehydropantoate transport, nucleus
   2-Dehydropantoate [cytosol] -> 2-Dehydropantoate [nucleus]

18. 2-Dehydropantoate transport, nucleus (reversible)
   2-Dehydropantoate [nucleus] -> 2-Dehydropantoate [cytosol]

19. S-Adenosylhomocysteine transport, nucleus
   S-Adenosyl-L-homocysteine [cytosol] -> S-Adenosyl-L-homocysteine [nucleus]

20. S-Adenosylhomocysteine transport, nucleus (reversible)
   S-Adenosyl-L-homocysteine [nucleus] -> S-Adenosyl-L-homocysteine [cytosol]

21. S-Adenosyl-L-methionine transport, nucleus
   S-Adenosyl-L-methionine [cytosol] -> S-Adenosyl-L-methionine [nucleus]

22. S-Adenosyl-L-methionine transport, nucleus (reversible)
   S-Adenosyl-L-methionine [nucleus] -> S-Adenosyl-L-methionine [cytosol]

23. adenosine 5'-phosphosulfate transport, nucleus
   Adenosine 5'-phosphosulfate [cytosol] -> Adenosine 5'-phosphosulfate [nucleus]

24. adenosine 5'-phosphosulfate transport, nucleus (reversible)
   Adenosine 5'-phosphosulfate [nucleus] -> Adenosine 5'-phosphosulfate [cytosol]

25. GMP transport, nucleus
   GMP [cytosol] -> GMP [nucleus] + H+ [nucleus]

26. GMP transport, nucleus (reversible)
   GMP [nucleus] + H+ [nucleus] -> GMP [cytosol]

27. sulfate transport, nucleus
   Sulfate [cytosol] -> Sulfate [nucleus]

28. sulfate transport, nucleus (reversible)
   Sulfate [nucleus] -> Sulfate [cytosol]

Genes: A8HSA2, Q6QBS6, A0A2K3DWA2, A0A2K3DW97, A0A2K3DLL1, A8J1H0, A0A2K3CYM0, A0A2K3DQF8, Q6QBS7, Q84X74, A0A2K3CVM1